Reactions with no subsystem in an organism or community that the file does not name (part 2 of 4)
Subsystem of iJP815 (MEWorkbench/biocomponents), a genome-scale metabolic model of an organism or community that the file does not name. It holds 803 reactions and 658 genes.

reaction | equation | compartment | EC | gene rule | PMID
Homoserine O-acetyltransferase | L-Homoserine + Acetyl-CoA <-> CoA + O-Acetyl-L-homoserine | cytosol | - | PP5097 | -
O-Acetyl-L-homoserine succinate-lyase (adding cysteine) | O-Acetyl-L-homoserine + L-Cysteine -> L-Cystathionine + Acetate + H+ | cytosol | - | PP0659 | -
O-Acetyl-L-homoserine acetate-lyase (adding methanethiol) | O-Acetyl-L-homoserine + Hydrogen sulfide -> Acetate + H+ + L-Homocysteine | cytosol | - | PP0659 or PP2528 | -
5-Methyltetrahydrofolate:L-homocysteine S-methyltransferase | L-Homocysteine + 5-Methyltetrahydrofolate -> Tetrahydrofolate + L-Methionine | cytosol | - | PP2375 | -
glycine synthase | Tetrahydrofolate + NAD+ + Glycine <-> CO2 + NADH + NH4+ + 5,10-Methylenetetrahydrofolate | cytosol | - | PP5194 or PP0986 | -
5-Methyltetrahydrofolate:NADP+ oxidoreductase | NADH + H+ + 5,10-Methylenetetrahydrofolate -> NAD+ + 5-Methyltetrahydrofolate | cytosol | - | PP4977 | -
5,10-Methylenetetrahydrofolate:3-methyl-2-oxobutanoatehydroxymethyltransferase | H2O + 3-Methyl-2-oxobutanoate + 5,10-Methylenetetrahydrofolate -> Tetrahydrofolate + 2-Dehydropantoate | cytosol | - | PP4699 | -
10-Formyltetrahydrofolate:5'-phosphoribosylglycinamideformyltransferase | 10-Formyltetrahydrofolate + 5'-Phosphoribosylglycinamide <-> Tetrahydrofolate + H+ + 5'-Phosphoribosyl-N-formylglycinamide | cytosol | - | PP1664 | -
5,10-Methylenetetrahydrofolate:glycine hydroxymethyltransferase | H2O + Glycine + 5,10-Methylenetetrahydrofolate <-> Tetrahydrofolate + L-Serine | cytosol | - | PP0671 or PP0322 | -
L-serine ammonia-lyase | L-Serine -> NH4+ + Pyruvate | cytosol | - | (((((PP0987 or PP3144) or PP3191) or PP4430) or PP5149) or PP0297) or PP3446 | -
L-Cysteine L-homocysteine-lyase (deaminating) (R) | Hydrogen sulfide + NH4+ + Pyruvate -> H2O + L-Cysteine | cytosol | - | PP4594 | -
O-Succinyl-L-homoserine succinate-lyase (adding cysteine) | O-Succinyl-L-homoserine + L-Cysteine -> L-Cystathionine + H+ + Succinate | cytosol | - | PP0659 | -
(R)-4'-Phosphopantothenate:L-cysteine ligase | D-4'-Phosphopantothenate + ATP + L-Cysteine -> (R)-4'-Phosphopantothenoyl-L-cysteine + H+ + ADP + Orthophosphate | cytosol | - | PP5285 | -
N-[(R)-4'-Phosphopantothenoyl]-L-cysteine carboxy-lyase | (R)-4'-Phosphopantothenoyl-L-cysteine + H+ -> CO2 + Pantetheine 4'-phosphate | cytosol | - | PP5285 | -
ATP:pantetheine-4'-phosphate adenylyltransferase | Pantetheine 4'-phosphate + ATP + H+ <-> Pyrophosphate + Dephospho-CoA | cytosol | - | PP5123 | -
ATP:dephospho-CoA 3'-phosphotransferase | ATP + Dephospho-CoA -> CoA + H+ + ADP | cytosol | - | PP0631 | -
Pyruvate:carbon-dioxide ligase (ADP-forming) | HCO3- + ATP + Pyruvate <-> H+ + ADP + Oxaloacetate + Orthophosphate | cytosol | - | PP5347 | -
Oxaloacetate carboxy-lyase | H+ + Oxaloacetate -> CO2 + Pyruvate | cytosol | - | PP5346 or PP1505 | -
D-4-Hydroxy-2-oxoglutarate glyoxylate-lyase | D-4-Hydroxy-2-oxoglutarate <-> Glyoxylate + 2 H+ + Pyruvate | cytosol | - | (PP5346 or PP1505) or PP1024 | -
(2-Aminoethyl)phosphonate:pyruvate aminotransferase | (2-Aminoethyl)phosphonate + Pyruvate <-> Phosphonoacetaldehyde + L-Alanine | cytosol | - | PP2209 | -
6-Carboxyhexanoyl-CoA:L-alanine C-carboxyhexanoyltransferase(decarboxylating) | H+ + L-Alanine + 6-Carboxyhexanoyl-CoA -> CO2 + CoA + 8-Amino-7-oxononanoate | cytosol | - | PP0363 | -
S-Adenosyl-L-methionine:8-amino-7-oxononanoate aminotransferase | S-Adenosyl-L-methionine + 8-Amino-7-oxononanoate -> S-Adenosyl-4-methylthio-2-oxobutanoate + 7,8-Diaminononanoate | cytosol | - | PP4984 | -
7,8-Diaminononanoate:carbon-dioxide cyclo-ligase | CO2 + ATP + 7,8-Diaminononanoate -> 3 H+ + ADP + Dethiobiotin + Orthophosphate | cytosol | - | PP0366 | -
Dethiobiotin:sulfur sulfurtransferase | Dethiobiotin + Sulfur -> 2 H+ + Biotin | cytosol | - | PP0362 | -
Biotin:CoA ligase (AMP-forming) | ATP + H+ + Biotin -> Biotinyl-5'-AMP + Pyrophosphate | cytosol | - | PP0437 | -
L-Alanine racemase | L-Alanine <-> D-Alanine | cytosol | - | PP3722 or PP5269 | -
D-alanine-D-alanine ligase | 2 D-Alanine + ATP <-> H+ + ADP + D-Alanyl-D-alanine + Orthophosphate | cytosol | - | PP1339 or PP4346 | -
UDP-N-acetylmuramoyl-L-alanyl-D-glutamyl-L-lysine:alanyl-D-alanineligase (ADP-forming) | UDP-N-acetylmuramoyl-L-alanyl-gamma-D-glutamyl-L-lysine + ATP + D-Alanyl-D-alanine -> H+ + ADP + UDPMurAc(oyl-L-Ala-D-gamma-Glu-L-Lys-D-Ala-D-Ala) + Orthophosphate | cytosol | - | PP1333 | -
UDP-N-acetylmuramoyl-L-alanyl-D-glutamyl-L-lysine:alanyl-D-alanineligase (ADP-forming) | ATP + UDP-N-acetylmuramoyl-L-alanyl-D-glutamyl-L-lysine + D-Alanyl-D-alanine -> H+ + UDP-N-acetylmuramoyl-L-alanyl-D-glutamyl-L-lysyl-D-alanyl-D-alanine + ADP + Orthophosphate | cytosol | - | PP1333 | -
L-Alanine:3-oxopropanoate aminotransferase | (S)-Methylmalonate semialdehyde + L-Alanine <-> L-3-Amino-isobutanoate + H+ + Pyruvate | cytosol | - | PP0596 | -
1-Deoxy-D-xylulose-5-phosphate pyruvate-lyase (carboxylating) | H+ + D-Glyceraldehyde 3-phosphate + Pyruvate -> CO2 + 1-Deoxy-D-xylulose 5-phosphate | cytosol | - | PP0527 | -
1-Deoxy-D-xylulose-5-phosphate isomeroreductase (R) | 1-Deoxy-D-xylulose 5-phosphate + H+ + NADPH -> NADP+ + 2-C-Methyl-D-erythritol 4-phosphate | cytosol | - | PP1597 | -
CTP: 2-C-Methyl-D-erythritol 4-phosphate cytidylyltransferase | CTP + H+ + 2-C-Methyl-D-erythritol 4-phosphate -> Pyrophosphate + 4-(Cytidine 5'-diphospho)-2-C-methyl-D-erythritol | cytosol | - | PP1614 | -
ATP: 4-(Cytidine 5'-diphospho)-2-C-methyl-D-erythritol2-phosphotransferase | ATP + 4-(Cytidine 5'-diphospho)-2-C-methyl-D-erythritol -> H+ + ADP + 2-Phospho-4-(cytidine 5'-diphospho)-2-C-methyl-D-erythritol | cytosol | - | PP0723 | -
2-Phospho-4-(cytidine 5'-diphospho)-2-C-methyl-D-erythritolCMP-lyase (cyclizing) | 2-Phospho-4-(cytidine 5'-diphospho)-2-C-methyl-D-erythritol -> 2-C-Methyl-D-erythritol 2,4-cyclodiphosphate + CMP | cytosol | - | PP1618 | -
2-C-Methyl-D-erythritol 2,4-cyclodiphosphate + 2 H+ >=<1-Hydroxy-2-methyl-2-butenyl 4-diphosphate + H2O | H+ + 2-C-Methyl-D-erythritol 2,4-cyclodiphosphate -> H2O + 1-Hydroxy-2-methyl-2-butenyl 4-diphosphate | cytosol | - | PP0853 | -
1-Hydroxy-2-methyl-2-butenyl 4-diphosphate + 2 H+ >=<Isopentenyl diphosphate + H2O | NADH + H+ + 1-Hydroxy-2-methyl-2-butenyl 4-diphosphate -> NAD+ + H2O + Isopentenyl diphosphate | cytosol | - | PP0606 | -
Isopentenyl-diphosphate delta3-delta2-isomerase | Isopentenyl diphosphate <-> Dimethylallyl diphosphate | cytosol | - | - | -
Dimethylallyl-diphosphate:isopentenyl-diphosphatedimethylallyltranstransferase | Dimethylallyl diphosphate + Isopentenyl diphosphate -> Pyrophosphate + Geranyl diphosphate | cytosol | - | PP0528 | -
Geranyl-diphosphate:isopentenyl-diphosphate geranyltrans-transferase | Isopentenyl diphosphate + Geranyl diphosphate -> Pyrophosphate + trans,trans-Farnesyl diphosphate | cytosol | - | PP0528 | -
Farnesyl diphosphate:Isopentenyl diphosphate farnesyl transferase | 3 H+ + trans,trans-Farnesyl diphosphate + Isopentenyl diphosphate -> trans,trans,cis-Geranylgeranyl diphosphate + Pyrophosphate | cytosol | - | PP1595 | -
di-trans,poly-cis-Decaprenyl-diphosphate:isopentenyl-diphosphateundecaprenylcistransferase | trans,trans,cis-Geranylgeranyl diphosphate + 7 Isopentenyl diphosphate -> 7 Pyrophosphate + di-trans,poly-cis-Undecaprenyl diphosphate | cytosol | - | PP1595 | -
L-Aspartate-4-semialdehyde hydro-lyase (adding pyruvate andcyclizing) | L-Aspartate 4-semialdehyde + Pyruvate -> 2,3-Dihydrodipicolinate + 2 H2O + H+ | cytosol | - | (PP1257 or PP2036) or PP1237 | -
2,3,4,5-Tetrahydrodipicolinate:NADP+ oxidoreductase (R) | 2,3-Dihydrodipicolinate + H+ + NADPH -> NADP+ + 2,3,4,5-Tetrahydrodipicolinate | cytosol | - | PP4725 | -
4-Hydroxybenzoate + Pyruvate >=< Chorismate | 4-Hydroxybenzoate + Pyruvate <-> Chorismate | cytosol | - | PP5317 | -
Chorismate:L-glutamine amido-ligase | Chorismate + L-Glutamine -> 4-amino-4-deoxychorismate + L-Glutamate | cytosol | - | PP2329 | -
4-amino-4-deoxychorismate pyruvate-lyase | 4-amino-4-deoxychorismate -> 4-Aminobenzoate + H+ + Pyruvate | cytosol | - | PP1917 | -
(R)-Lactate:NAD+ oxidoreductase | NAD+ + (R)-Lactate <-> NADH + H+ + Pyruvate | cytosol | - | PP1649 | -
2-Amino-4-hydroxy-6-hydroxymethyl-7,8-dihydropteridine-diphosphate:4-aminobenzoate2-amino-4-hydroxydihydropteridine-6-methenyltransferase | 2-Amino-7,8-dihydro-4-hydroxy-6-(diphosphooxymethyl)pteridine + 4-Aminobenzoate -> Pyrophosphate + Dihydropteroate | cytosol | - | PP4717 | -
2-Amino-4-hydroxy-6-hydroxymethyl-7,8-dihydropteridine:4-aminobenzoate2-amino-4-hydroxydihydropteridine-6-methenyltransferase | 4-Aminobenzoate + 2-Amino-4-hydroxy-6-hydroxymethyl-7,8-dihydropteridine -> H2O + Dihydropteroate | cytosol | - | PP4717 | -
Chorismate pyruvatemutase | Chorismate -> Prephenate | cytosol | - | PP1770 and PP1769 | -
Prephenate:NAD+ oxidoreductase(decarboxylating) | NAD+ + Prephenate -> CO2 + 3-(4-Hydroxyphenyl)pyruvate + NADH | cytosol | - | PP1770 and PP1769 | -
L-Aspartate:2-oxoglutarate aminotransferase (R) | H+ + L-Aspartate + Prephenate -> L-Arogenate + Oxaloacetate | cytosol | - | PP1972 or PP3590 | -
(S)-Malate:NAD+ oxidoreductase | (S)-Malate + NAD+ <-> NADH + H+ + Oxaloacetate | cytosol | - | PP3591 or PP0654 | -
Citrate oxaloacetate-lyase ((pro-3S)-CH2COO- -< acetyl-CoA) (R) | H2O + Oxaloacetate + Acetyl-CoA -> CoA + H+ + Citrate | cytosol | - | PP4194 | -
Citrate hydro-lyase | 3 H+ + Citrate <-> H2O + cis-Aconitate | cytosol | - | (PP2336 or PP2339) or PP2112 | -
Isocitrate hydro-lyase | Isocitrate + 3 H+ <-> H2O + cis-Aconitate | cytosol | - | (PP2336 or PP2339) or PP2112 | -
2-Methylcitrate oxaloacetate-lyase (R) | H2O + Propanoyl-CoA + Oxaloacetate -> 2-Methylcitrate + CoA + H+ | cytosol | - | PP2335 | -
2-Hydroxybutane-1,2,3-tricarboxylate hydro-lyase | 2-Methylcitrate -> (Z)-But-2-ene-1,2,3-tricarboxylate + H2O | cytosol | - | PP2338 | -
(2S,3R)-3-Hydroxybutane-1,2,3-tricarboxylate hydro-lyase | (2S,3R)-3-Hydroxybutane-1,2,3-tricarboxylate <-> (Z)-But-2-ene-1,2,3-tricarboxylate + H2O | cytosol | - | PP2336 | -
L-Arogenate hydro-lyase (decarboxylating) | L-Arogenate -> CO2 + L-Phenylalanine + H2O | cytosol | - | PP1769 | -
L-Phenylalanine,tetrahydrobiopterin:oxygen oxidoreductase(4-hydroxylating) | L-Phenylalanine + Oxygen + Tetrahydrobiopterin -> L-Tyrosine + Dihydrobiopterin + H2O | cytosol | - | PP4490 | -
L-Tyrosine carboxy-lyase | L-Tyrosine -> CO2 + Tyramine | cytosol | - | PP2552 | -
NADH:6,7-dihydropteridine oxidoreductase | Dihydrobiopterin + NADH + H+ -> NAD+ + Tetrahydrobiopterin | cytosol | - | PP2432 | -
L-Phenylalanine carboxy-lyase | L-Phenylalanine + H+ -> CO2 + Phenethylamine | cytosol | - | PP2552 | -
Prephenate hydro-lyase (decarboxylating) | H+ + Prephenate -> CO2 + Phenylpyruvate + H2O | cytosol | - | PP1769 | -
Phenylpyruvate:oxygen oxidoreductase (hydroxylating,decarboxylating) | Phenylpyruvate + H+ + Oxygen -> CO2 + 2-Hydroxyphenylacetate | cytosol | - | PP2554 or PP3433 | -
Chorismate pyruvate-lyase (amino-accepting) | Chorismate + L-Glutamine -> H+ + L-Glutamate + Anthranilate + Pyruvate | cytosol | - | PP0420 and PP0417 | -
L-Malate glyoxylate-lyase (CoA-acetylating) (R) | Glyoxylate + H2O + Acetyl-CoA -> (S)-Malate + CoA + H+ | cytosol | - | PP0356 | -
(S)-Malate:NADP+ oxidoreductase(oxaloacetate-decarboxylating) | (S)-Malate + NADP+ -> CO2 + NADPH + Pyruvate | cytosol | - | (PP5346 or PP5085) or PP1505 | -
(S)-Malate:(acceptor) oxidoreductase | (S)-Malate + FAD -> FADH2 + Oxaloacetate | cytosol | - | (PP1251 or PP0751) or PP2925 | -
Glycolate:NAD+ oxidoreductase | NAD+ + Glycolate <-> Glyoxylate + NADH + H+ | cytosol | - | PP0762 | -
Glyoxylate carboxy-lyase (dimerizing) | 2 Glyoxylate + H+ -> CO2 + 2-Hydroxy-3-oxopropanoate | cytosol | - | PP4297 | -
L-Serine hydro-lyase (deaminating) | L-Serine -> H2O + 2-Aminoacrylate | cytosol | - | (PP0987 or PP3144) or PP0297 | -
L-Serine + Acetyl-CoA >=< O-Acetyl-L-serine + CoA | L-Serine + Acetyl-CoA -> CoA + O-Acetyl-L-serine | cytosol | - | PP0228 or PP0840 | -
O3-Acetyl-L-serine acetate-lyase (adding hydrogen sulfide) | H+ + Thiosulfate + O-Acetyl-L-serine -> Acetate + S-Sulfo-L-cysteine | cytosol | - | (PP4571 or PP0659) or PP1654 | -
O3-Acetyl-L-serine acetate-lyase (adding hydrogen sulfide) | Selenide + O-Acetyl-L-serine -> Acetate + Selenocysteine | cytosol | - | PP4571 or PP1654 | -
O3-Acetyl-L-serine acetate-lyase (adding hydrogen sulfide) | Hydrogen sulfide + O-Acetyl-L-serine -> Acetate + H+ + L-Cysteine | cytosol | - | PP4571 or PP1654 | -
L-Serine hydro-lyase (adding indoleglycerol-phosphate) | Indoleglycerol phosphate + L-Serine <-> L-Tryptophan + H2O + D-Glyceraldehyde 3-phosphate | cytosol | - | PP0082 and PP0083 | -
L-Tryptophan decarboxy-lyase | L-Tryptophan -> CO2 + Tryptamine | cytosol | - | PP2552 | -
Sedoheptulose-7-phosphate:D-glyceraldehyde-3-phosphateglycolaldehyde transferase | Sedoheptulose 7-phosphate + D-Glyceraldehyde 3-phosphate <-> D-Ribose 5-phosphate + D-Xylulose 5-phosphate | cytosol | - | PP4965 | -
alpha-D-Ribose 1-phosphate 1,6-phosphomutase | alpha-D-Ribose 1-phosphate <-> D-Ribose 5-phosphate | cytosol | - | (PP1777 or PP3578) or PP5288 | -
ATP:D-ribose-5-phosphate pyrophosphotransferase | D-Ribose 5-phosphate + ATP <-> H+ + 5-Phospho-alpha-D-ribose 1-diphosphate + AMP | cytosol | - | PP0722 | -
D-Ribose-5-phosphate ketol-isomerase | D-Ribose 5-phosphate <-> D-Ribulose 5-phosphate | cytosol | - | PP5150 | -
D-Ribulose-5-phosphate 3-epimerase | D-Ribulose 5-phosphate <-> D-Xylulose 5-phosphate | cytosol | - | PP0415 | -
Sedoheptulose-7-phosphate:D-glyceraldehyde-3-phosphateglycolaldehyde transferase | D-Fructose 6-phosphate + D-Glyceraldehyde 3-phosphate <-> D-Xylulose 5-phosphate + D-Erythrose 4-phosphate | cytosol | - | PP4965 | -
Sedoheptulose 1,7-bisphosphate D-glyceraldehyde-3-phosphate-lyase (R) | 4 H+ + D-Erythrose 4-phosphate + Dihydroxyacetone phosphate -> Sedoheptulose 1,7-bisphosphate | cytosol | - | PP4960 | -
Sedoheptulose-7-phosphate:D-glyceraldehyde-3-phosphateglyceronetransferase | Sedoheptulose 7-phosphate + D-Glyceraldehyde 3-phosphate <-> D-Fructose 6-phosphate + D-Erythrose 4-phosphate | cytosol | - | PP2168 | -
ATP:D-fructose-6-phosphate 1-phosphotransferase | ATP + D-Fructose 6-phosphate -> H+ + ADP + D-Fructose 1,6-bisphosphate | cytosol | - | - | - Closed in the default model.
D-Fructose-1,6-bisphosphate 1-phosphohydrolase | H2O + D-Fructose 1,6-bisphosphate -> D-Fructose 6-phosphate + Orthophosphate | cytosol | - | PP5040 | -
L-Glutamine:D-fructose-6-phosphate aminotransferase (hexoseisomerizing) | D-Fructose 6-phosphate + L-Glutamine -> D-Glucosamine 6-phosphate + L-Glutamate | cytosol | - | PP5409 | -
D-Glucosamine 1-phosphate 1,6-phosphomutase (R) | D-Glucosamine 6-phosphate -> D-Glucosamine 1-phosphate | cytosol | - | PP4716 | -
D-Mannose-6-phosphate ketol-isomerase | D-Mannose 6-phosphate <-> D-Fructose 6-phosphate | cytosol | - | PP4860 or PP1277 | -
D-Glucose-6-phosphate ketol-isomerase | D-Glucose 6-phosphate <-> D-Fructose 6-phosphate | cytosol | - | PP4701 or PP1808 | -
D-Fructose-1,6-bisphosphate D-glyceraldehyde-3-phosphate-lyase | D-Fructose 1,6-bisphosphate <-> D-Glyceraldehyde 3-phosphate + Dihydroxyacetone phosphate | cytosol | - | PP4960 | -
D-Fructose 1-phosphate D-glyceraldehyde-3-phosphate-lyase | D-Fructose 1-phosphate <-> D-Glyceraldehyde + Dihydroxyacetone phosphate | cytosol | - | PP4960 | -
sn-Glycerol-3-phosphate:NADP+ 2-oxidoreductase | sn-Glycerol 3-phosphate + NADP+ <-> H+ + NADPH + Dihydroxyacetone phosphate | cytosol | - | PP4160 or PP4169 | -
Pyridine-2,3-dicarboxylate + 2 H2O + Orthophosphate >=<Iminoaspartate + Glycerone phosphate (R) | Iminoaspartate + Dihydroxyacetone phosphate -> Pyridine-2,3-dicarboxylate + 2 H2O + H+ + Orthophosphate | cytosol | - | PP1231 | -
D-Glyceraldehyde-3-phosphate ketol-isomerase | D-Glyceraldehyde 3-phosphate <-> Dihydroxyacetone phosphate | cytosol | - | PP4715 | -
D-Glyceraldehyde:NAD+ oxidoreductase | D-Glyceraldehyde + NAD+ + H2O -> D-Glycerate + NADH + 2 H+ | cytosol | - | (((((PP5278 or PP2589) or PP2680) or PP5258) or PP3463) or PP0545) or PP2694 | -
ATP:(R)-glycerate 3-phosphotransferase | D-Glycerate + ATP -> 3-Phospho-D-glycerate + H+ + ADP | cytosol | - | PP3178 | -
2-Phospho-D-glycerate 2,3-phosphomutase | 2-Phospho-D-glycerate <-> 3-Phospho-D-glycerate | cytosol | - | ((PP1777 or PP3578) or PP5056) or PP5288 | -
ATP:3-phospho-D-glycerate 1-phosphotransferase | 3-Phospho-D-glycerate + ATP <-> ADP + 1,3-Bisphospho-D-glycerate | cytosol | - | PP4963 | -
D-Glyceraldehyde-3-phosphate:NAD+ oxidoreductase(phosphorylating) | NAD+ + D-Glyceraldehyde 3-phosphate + Orthophosphate <-> NADH + H+ + 1,3-Bisphospho-D-glycerate | cytosol | - | PP1009 | -
3-Phospho-D-glycerate:NAD+ 2-oxidoreductase | 3-Phospho-D-glycerate + NAD+ <-> NADH + 3-Phosphonooxypyruvate + H+ | cytosol | - | PP5155 or PP2533 | -
D-Glycerate:NADP+ 2-oxidoreductase | D-Glycerate + NAD+ <-> NADH + Hydroxypyruvate + H+ | cytosol | - | PP4300 or PP0762 | -
Hydroxypyruvate ketol-isomerase | Hydroxypyruvate -> 2-Hydroxy-3-oxopropanoate | cytosol | - | PP4298 | -
Indole hydro-lyase (adding indoleglycerol-phosphate) | D-Glyceraldehyde 3-phosphate + Indole <-> Indoleglycerol phosphate | cytosol | - | PP0082 and PP0083 | -
D-Erythrose 4-phosphate + NAD+ + H2O >=< 4-Phospho-D-erythronate +NADH + H+ | NAD+ + H2O + D-Erythrose 4-phosphate <-> NADH + 2 H+ + 4-Phospho-D-erythronate | cytosol | - | PP4964 | -
4-Phospho-D-erythronate + NAD+ >=<2-Oxo-3-hydroxy-4-phosphobutanoate + NADH | NAD+ + 4-Phospho-D-erythronate <-> NADH + H+ + 2-Oxo-3-hydroxy-4-phosphobutanoate | cytosol | - | PP2117 | -
Phosphoenolpyruvate:D-erythrose-4-phosphateC-(1-carboxyvinyl)transferase (phosphate hydrolysing,2-carboxy-2-oxoethyl-forming) | H2O + D-Erythrose 4-phosphate + Phosphoenolpyruvate -> 2-Dehydro-3-deoxy-D-arabino-heptonate 7-phosphate + Orthophosphate | cytosol | - | (PP1866 or PP2324) or PP3080 | -
2-Dehydro-3-deoxy-D-arabino-heptonate 7-phosphate phosphate-lyase(cyclyzing) | 2-Dehydro-3-deoxy-D-arabino-heptonate 7-phosphate -> 3-Dehydroquinate + Orthophosphate | cytosol | - | PP5078 | -
3-Dehydroquinate hydro-lyase | 3-Dehydroquinate <-> H2O + 3-Dehydroshikimate | cytosol | - | (PP2407 or PP3003) or PP0560 | -
3-Dehydroshikimate hydro-lyase | 3-Dehydroshikimate <-> H2O + 3,4-Dihydroxybenzoate | cytosol | - | (PP2407 or PP3003) or PP0560 | -
Protocatechuate:oxygen 4,5-oxidoreductase (decyclizing) | H+ + 3,4-Dihydroxybenzoate + Oxygen -> 4-Carboxy-2-hydroxymuconate semialdehyde | cytosol | - | PP2518 | -
Protocatechuate:oxygen 3,4-oxidoreductase (decyclizing) | 3,4-Dihydroxybenzoate + Oxygen -> 3-Carboxy-cis,cis-muconate + 2 H+ | cytosol | - | PP4656 and PP4655 | -
2-Carboxy-2,5-dihydro-5-oxofuran-2-acetate lyase (decyclizing) | 2-Carboxy-2,5-dihydro-5-oxofuran-2-acetate <-> 3-Carboxy-cis,cis-muconate + H+ | cytosol | - | PP1379 | -
Shikimate:NADP+ 5-oxidoreductase | Shikimate + NADP+ <-> H+ + 3-Dehydroshikimate + NADPH | cytosol | - | (((PP0074 or PP2608) or PP2406) or PP3002) or PP3768 | -
D-Arabinose-5-phosphate ketol-isomerase | D-Arabinose 5-phosphate <-> D-Ribulose 5-phosphate | cytosol | - | PP0957 | -
3,4 Dihydroxy-2-butanone-4-phosphate synthase | D-Ribose 5-phosphate -> H+ + 3,4-dihydroxy-2-butanone 4-phosphate + Formate | cytosol | - | PP0530 | -
Formate:NAD+ oxidoreductase | NAD+ + Formate -> CO2 + NADH | cytosol | - | (PP0490 and PP0491) or (((PP2186 and PP2185) and PP2184) and PP2183) | -
riboflavin synthase | 4-(1-D-Ribitylamino)-5-amino-2,6-dihydroxypyrimidine + 3,4-dihydroxy-2-butanone 4-phosphate -> 6,7-Dimethyl-8-(1-D-ribityl)lumazine + 2 H2O + Orthophosphate | cytosol | - | PP0517 | -
6,7-Dimethyl-8-(1-D-ribityl)lumazine:6,7-dimethyl-8-(1-D-ribityl)lumazine 2,3-butanediyltransferase | 2 6,7-Dimethyl-8-(1-D-ribityl)lumazine -> 4-(1-D-Ribitylamino)-5-amino-2,6-dihydroxypyrimidine + Riboflavin | cytosol | - | (PP2916 and PP0517) or (PP0515 and PP0517) | -
ATP:riboflavin 5'-phosphotransferase | ATP + Riboflavin -> FMN + H+ + ADP | cytosol | - | PP0602 | -
ATP:FMN adenylyltransferase | FMN + ATP + H+ -> Pyrophosphate + FAD | cytosol | - | PP0602 | -
Phosphatidylserine synthase (Ecoli) | 50 L-Serine + CDPdiacylglycerol (E coli) ** <-> phosphatidylserine (Ecoli) ** + 50 H+ + 50 CMP | cytosol | - | PP4677 or PP3664 | -
Phosphatidylserine decarboxylase (Ecoli) | phosphatidylserine (Ecoli) ** + 50 H+ -> 50 CO2 + Phosphatidylethanolamine (Ecoli) ** | cytosol | - | PP4908 | -
ethanolamine phosphotransferase | 50 H+ + Phosphatidylethanolamine (Ecoli) ** + 50 CMP -> 1,2-Diacylglycerol (E.coli) ** + 50 CDPethanolamine | cytosol | - | - | -
DAGK_EC | 50 ATP + 1,2-Diacylglycerol (E.coli) ** -> 50 H+ + 50 ADP + phosphatidate (E.coli) ** | cytosol | - | PP2973 or PP1636 | -
CDP-Diacylglycerol synthetase (Ecoli) | 50 CTP + 50 H+ + phosphatidate (E.coli) ** <-> 50 Pyrophosphate + CDPdiacylglycerol (E coli) ** | cytosol | - | PP1596 | -
Phosphatidylglycerol synthase (Ecoli) | 50 sn-Glycerol 3-phosphate + CDPdiacylglycerol (E coli) ** <-> Phosphatidylglycerophosphate (Ecoli) ** + 50 H+ + 50 CMP | cytosol | - | PP4097 | -
Phosphatidylglycerol phosphate phosphatase (Ecoli) | Phosphatidylglycerophosphate (Ecoli) ** + 50 H2O -> Phospatidylglycerol (Ecoli) ** + 50 Orthophosphate | cytosol | - | PP0520 | -
Cardiolipin Synthase (E.coli) | 2 Phospatidylglycerol (Ecoli) ** -> 50 Glycerol + Cardiolipin (Ecoli) ** | cytosol | - | - | -
ATP:glycerol 3-phosphotransferase | Glycerol + ATP -> sn-Glycerol 3-phosphate + H+ + ADP | cytosol | - | PP1075 | -
Phosphatidic acid synthase (Ecoli) - mod | 2 Myristoyl-ACP (n-C14:0ACP) + 50 sn-Glycerol 3-phosphate + 50 cis-11-octadecenoyl-acp + 5 cis-7-tetradecenoyl-acp + 7 cis-9-hexadecenoyl-acp + 36 Palmitoyl-ACP (n-C16:0ACP) -> 100 acyl carrier protein + phosphatidate (E.coli) ** | cytosol | - | - | -
MCOATA | Malonyl-CoA + acyl carrier protein <-> CoA + Malonyl-[acyl-carrier protein] | cytosol | - | PP1913 | -
cis-9-hexadecenoyl-[acyl-carrier protein]:malonyl-[acyl-carrier-protein] C-acyltransferase | Malonyl-[acyl-carrier protein] + H+ + cis-9-hexadecenoyl-acp -> cis-3-oxo-oxadec-11-enoyl-ACP + CO2 + acyl carrier protein | cytosol | - | (((((PP1916 or PP4545) or PP2795) or PP3553) or PP3303) or PP4379) or PP4175 | -
3-hydroxybutyrate-CoA-acyl carrier protein transferase | (R)-3-Hydroxybutanoyl-[acyl-carrier protein] + CoA <-> (R)-3-Hydroxybutanoyl-CoA + acyl carrier protein | cytosol | - | - | -
Polihydroxybutyrate synthesis | (R)-3-Hydroxybutanoyl-CoA -> CoA + Polihydroxybutyrate unit + 4 H+ | cytosol | - | - | -
(S)-3-Hydroxybutanoyl-CoA 3-epimerase | (S)-3-Hydroxybutanoyl-CoA <-> (R)-3-Hydroxybutanoyl-CoA | cytosol | - | PP2136 | -
ACOATA | acyl carrier protein + Acetyl-CoA -> CoA + Acetyl-ACP | cytosol | - | (((((PP1916 or PP4545) or PP2795) or PP3553) or PP3303) or PP4379) or PP4175 | -
Acyl-[acyl-carrier-protein]:malonyl-[acyl-carrier-protein] C-acyltransferase (decarboxylating) | Malonyl-[acyl-carrier protein] + Acetyl-ACP + H+ -> CO2 + acyl carrier protein + Acetoacetyl-ACP | cytosol | - | (((((PP1916 or PP4545) or PP2795) or PP3553) or PP3303) or PP4379) or PP4175 | -
(3R)-3-Hydroxybutanoyl-[acyl-carrier protein]:NADP+ oxidoreductase | H+ + Acetoacetyl-ACP + NADPH -> (R)-3-Hydroxybutanoyl-[acyl-carrier protein] + NADP+ | cytosol | - | ((((PP1914 or PP2795) or PP0581) or PP2540) or PP3553) or PP2783 | -
(3R)-3-Hydroxybutanoyl-[acyl-carrier-protein] hydro-lyase | (R)-3-Hydroxybutanoyl-[acyl-carrier protein] -> H2O + But-2-enoyl-[acyl-carrier protein] | cytosol | - | PP2795 or PP3553 | -
Butyryl-[acyl-carrier protein]:malonyl-CoA C-acyltransferase(decarboxylating, oxoacyl- and enoyl-reducing and thioester-hydrolysing) | NADH + H+ + But-2-enoyl-[acyl-carrier protein] -> NAD+ + Butyryl-[acyl-carrier protein] | cytosol | - | PP2795 or PP3553 | -
Butyryl-[acyl-carrier protein]:malonyl-[acyl-carrier-protein]C-acyltransferase (decarboxylating) | Malonyl-[acyl-carrier protein] + H+ + Butyryl-[acyl-carrier protein] -> 3-Oxohexanoyl-[acyl-carrier protein] + CO2 + acyl carrier protein | cytosol | - | (((((PP1916 or PP4545) or PP2795) or PP3553) or PP3303) or PP4379) or PP4175 | -
(3R)-3-Hydroxyhexanoyl-[acyl-carrier-protein]:NADP+ oxidoreductase | 3-Oxohexanoyl-[acyl-carrier protein] + H+ + NADPH -> (R)-3-Hydroxyhexanoyl-[acp] + NADP+ | cytosol | - | ((((PP1914 or PP2795) or PP0581) or PP2540) or PP3553) or PP2783 | -
(3R)-3-Hydroxyhexanoyl-[acyl-carrier-protein] hydro-lyase | (R)-3-Hydroxyhexanoyl-[acp] -> trans-Hex-2-enoyl-[acp] + H2O | cytosol | - | PP2795 or PP3553 | -
Hexanoyl-[acyl-carrier protein]:oxoacyl- and enoyl-reducing and thioester-hydrolysing) | NADH + trans-Hex-2-enoyl-[acp] + H+ -> Hexanoyl-[acyl-carrier protein] + NAD+ | cytosol | - | PP2795 or PP3553 | -
Hexanoyl-[acyl-carrier protein]:malonyl-[acyl-carrier-protein] C-acyltransferase | Hexanoyl-[acyl-carrier protein] + Malonyl-[acyl-carrier protein] + H+ -> CO2 + 3-Oxooctanoyl-[acyl-carrier protein] + acyl carrier protein | cytosol | - | (((((PP1916 or PP4545) or PP2795) or PP3553) or PP3303) or PP4379) or PP4175 | -
(3R)-3-Hydroxyoctanoyl-[acyl-carrier-protein]:NADP+ oxidoreductase | 3-Oxooctanoyl-[acyl-carrier protein] + H+ + NADPH -> NADP+ + (R)-3-Hydroxyoctanoyl-[acyl-carrier protein] | cytosol | - | ((((PP1914 or PP2795) or PP0581) or PP2540) or PP3553) or PP2783 | -
(3R)-3-Hydroxyoctanoyl-[acyl-carrier-protein] hydro-lyase | (R)-3-Hydroxyoctanoyl-[acyl-carrier protein] -> trans-Oct-2-enoyl-[acp] + H2O | cytosol | - | PP2795 or PP3553 | -
Octanoyl-[acyl-carrier protein]:malonyl-CoA C-acyltransferase(decarboxylating, oxoacyl- and enoyl-reducing and thioester-hydrolysing) | NADH + trans-Oct-2-enoyl-[acp] + H+ -> Octanoyl-[acyl-carrier protein] + NAD+ | cytosol | - | PP2795 or PP3553 | -
Octanoyl-[acyl-carrier protein]:malonyl-[acyl-carrier-protein]   C-acyltransferase (decarboxylating) | Octanoyl-[acyl-carrier protein] + Malonyl-[acyl-carrier protein] + H+ -> CO2 + 3-oxodecanoyl-ACP + acyl carrier protein | cytosol | - | (((((PP1916 or PP4545) or PP2795) or PP3553) or PP3303) or PP4379) or PP4175 | -
(3R)-3-Hydroxydecanoyl-[acyl-carrier-protein]:NADP+ oxidoreductase | 3-oxodecanoyl-ACP + H+ + NADPH -> NADP+ + (R)-3-Hydroxydecanoyl-[acyl-carrier protein] | cytosol | - | ((((PP1914 or PP2795) or PP0581) or PP2540) or PP3553) or PP2783 | -
(3R)-3-Hydroxydecanoyl-[acyl-carrier-protein] hydro-lyase | (R)-3-Hydroxydecanoyl-[acyl-carrier protein] -> trans-Dec-2-enoyl-[acyl-carrier protein] + H2O | cytosol | - | PP2795 or PP3553 | -
Decanoyl-[acyl-carrier protein]:malonyl-CoA C-acyltransferase(decarboxylating, oxoacyl- and enoyl-reducing and thioester-hydrolysing) | NADH + trans-Dec-2-enoyl-[acyl-carrier protein] + H+ -> Decanoyl-[acyl-carrier protein] + NAD+ | cytosol | - | PP2795 or PP3553 | -
Decanoyl-[acyl-carrier protein]:malonyl-[acyl-carrier-protein] C-acyltransferase | Decanoyl-[acyl-carrier protein] + Malonyl-[acyl-carrier protein] + H+ -> CO2 + 3-Oxododecanoyl-[acyl-carrier protein] + acyl carrier protein | cytosol | - | (((((PP1916 or PP4545) or PP2795) or PP3553) or PP3303) or PP4379) or PP4175 | -
(3R)-3-Hydroxydodecanoyl-[acyl-carrier-protein]:NADP+ oxidoreductase | 3-Oxododecanoyl-[acyl-carrier protein] + H+ + NADPH -> (R)-3-Hydroxydodecanoyl-[acyl-carrier protein] + NADP+ | cytosol | - | ((((PP1914 or PP2795) or PP0581) or PP2540) or PP3553) or PP2783 | -
(3R)-3-Hydroxydodecanoyl-[acyl-carrier-protein] hydro-lyase | (R)-3-Hydroxydodecanoyl-[acyl-carrier protein] -> H2O + trans-Dodec-2-enoyl-[acyl-carrier protein] | cytosol | - | PP2795 or PP3553 | -
Dodecanoyl-[acyl-carrier protein]: malonyl-CoA C-acyltransferase(decarboxylating, oxoacyl- and enoyl-reducing andthioester-hydrolysing) | NADH + H+ + trans-Dodec-2-enoyl-[acyl-carrier protein] -> NAD+ + Dodecanoyl-ACP (n-C12:0ACP) | cytosol | - | PP2795 or PP3553 | -
dodecanoyl-[acyl-carrier-protein]:malonyl-[acyl-carrier-protein] C-acyltransferase (decarboxylating) | Malonyl-[acyl-carrier protein] + 2 H+ + Dodecanoyl-ACP (n-C12:0ACP) + NADPH -> CO2 + R-3-hydroxy-myristoyl-ACP + acyl carrier protein + NADP+ | cytosol | - | (((((PP1916 or PP4545) or PP2795) or PP3553) or PP3303) or PP4379) or PP4175 | -
(3R)-3-Hydroxymyristoyl-[acyl-carrier-protein] hydro-lyase | R-3-hydroxy-myristoyl-ACP -> Tetradecenoyl-ACP (n-C14:1ACP) + H2O | cytosol | - | PP2795 or PP3553 | -
Myristoyl-[acyl-carrier protein] synthase | Tetradecenoyl-ACP (n-C14:1ACP) + NADH + H+ -> Myristoyl-ACP (n-C14:0ACP) + NAD+ | cytosol | - | PP2795 or PP3553 | -
Tetradecanoyl-[acyl-carrier-protein]:malonyl-[acyl-carrier-protein]  C-acyltransferase | Myristoyl-ACP (n-C14:0ACP) + Malonyl-[acyl-carrier protein] + H+ -> CO2 + acyl carrier protein + 3-Oxohexadecanoyl-[acyl-carrier protein] | cytosol | - | (((((PP1916 or PP4545) or PP2795) or PP3553) or PP3303) or PP4379) or PP4175 | -
(3R)-3-Hydroxyhexadecanoyl-[acyl-carrier-protein]:NADP+ oxidoreductase | H+ + NADPH + 3-Oxohexadecanoyl-[acyl-carrier protein] -> R-3-hydroxy-hexadecanoyl-ACP + NADP+ | cytosol | - | ((((PP1914 or PP2795) or PP0581) or PP2540) or PP3553) or PP2783 | -
(3R)-3-Hydroxyhexadecanoyl-[acyl-carrier-protein] hydro-lyase | R-3-hydroxy-hexadecanoyl-ACP -> Hexadecenoyl-ACP (n-C16:1ACP) + H2O | cytosol | - | PP2795 or PP3553 | -
Palmitoyl-[acyl-carrier protein] synthase | NADH + Hexadecenoyl-ACP (n-C16:1ACP) + H+ -> NAD+ + Palmitoyl-ACP (n-C16:0ACP) | cytosol | - | PP2795 or PP3553 | -
Hexadecanoyl-[acyl-carrier-protein]:malonyl-[acyl-carrier-protein]  C-acyltransferase | Malonyl-[acyl-carrier protein] + H+ + Palmitoyl-ACP (n-C16:0ACP) -> CO2 + acyl carrier protein + 3-Oxooctadecanoyl-[acyl-carrier protein] | cytosol | - | (((((PP1916 or PP4545) or PP2795) or PP3553) or PP3303) or PP4379) or PP4175 | -
(3R)-3-Hydroxyhexadecanoyl-[acyl-carrier-protein]:NADP+ oxidoreductase | H+ + 3-Oxooctadecanoyl-[acyl-carrier protein] + NADPH -> NADP+ + R-3-hydroxy-octadecanoyl-ACP | cytosol | - | ((((PP1914 or PP2795) or PP0581) or PP2540) or PP3553) or PP2783 | -
(3R)-3-Hydroxyoctadecanoyl-[acyl-carrier-protein] hydro-lyase | R-3-hydroxy-octadecanoyl-ACP -> H2O + Octadecenoyl-ACP (n-C18:1ACP) | cytosol | - | PP2795 or PP3553 | -
Octadecanoyl-[acyl-carrier protein] synthase | NADH + H+ + Octadecenoyl-ACP (n-C18:1ACP) -> NAD+ + Octadecanoyl-ACP | cytosol | - | PP2795 or PP3553 | -
Dodecanoyl-[acyl-carrier-protein]:malonyl-[acyl-carrier-protein]  C-acyltransferase | Malonyl-[acyl-carrier protein] + H+ + Dodecanoyl-ACP (n-C12:0ACP) -> 3-Oxotetradecanoyl-[acyl-carrier protein] + CO2 + acyl carrier protein | cytosol | - | (((((PP1916 or PP4545) or PP2795) or PP3553) or PP3303) or PP4379) or PP4175 | -
(3R)-3-Hydroxytetradecanoyl-[acyl-carrier-protein]:NADP+ oxidoreductase | 3-Oxotetradecanoyl-[acyl-carrier protein] + H+ + NADPH -> R-3-hydroxy-myristoyl-ACP + NADP+ | cytosol | - | ((((PP1914 or PP2795) or PP0581) or PP2540) or PP3553) or PP2783 | -
(3R)-3-Hydroxydecanoyl-[acyl-carrier-protein]-3,4-hydro-lyase | (R)-3-Hydroxydecanoyl-[acyl-carrier protein] -> H2O + cis-3-Decenoyl-[acyl-carrier protein] | cytosol | - | PP2795 or PP3553 | -
cis-3-Decenoyl-[acyl-carrier protein]:malonyl-[acyl-carrier-protein] C-acyltransferase | Malonyl-[acyl-carrier protein] + H+ + cis-3-Decenoyl-[acyl-carrier protein] -> CO2 + acyl carrier protein + cis-3-oxo-dodec-5-enoyl-ACP | cytosol | - | (((((PP1916 or PP4545) or PP2795) or PP3553) or PP3303) or PP4379) or PP4175 | -
(3R)-3-Hydroxy-cis-dodec-5-enoyl-[acyl-carrier-protein]:NADP+ oxidoreductase | H+ + cis-3-oxo-dodec-5-enoyl-ACP + NADPH -> NADP+ + R-3-hydroxy-(5Z)-dodecenoyl-ACP | cytosol | - | ((((PP1914 or PP2795) or PP0581) or PP2540) or PP3553) or PP2783 | -
(3R)-3-Hydroxy-cis-dodec-5-enoyl-[acyl-carrier-protein] hydro-lyase | R-3-hydroxy-(5Z)-dodecenoyl-ACP -> trans,cis-Dodec-2,5-dienoyl-acp + H2O | cytosol | - | PP2795 or PP3553 | -
trans,cis-Dodec-2,5-dienoyl-acp 2-reductase | trans,cis-Dodec-2,5-dienoyl-acp + NADH + H+ -> cis-5-dodecenoyl-acp + NAD+ | cytosol | - | PP2795 or PP3553 | -
cis-5-dodecenoyl-[acyl-carrier protein]:malonyl-[acyl-carrier-protein] C-acyltransferase | cis-5-dodecenoyl-acp + Malonyl-[acyl-carrier protein] + H+ -> CO2 + cis-3-oxo-tetradec-7-enoyl-ACP + acyl carrier protein | cytosol | - | (((((PP1916 or PP4545) or PP2795) or PP3553) or PP3303) or PP4379) or PP4175 | -
(3R)-3-Hydroxy-cis-tetradec-7-enoyl-[acyl-carrier-protein]:NADP+ oxidoreductase | cis-3-oxo-tetradec-7-enoyl-ACP + H+ + NADPH -> R-3-hydroxy-(7Z)-tetradecenoyl-ACP + NADP+ | cytosol | - | ((((PP1914 or PP2795) or PP0581) or PP2540) or PP3553) or PP2783 | -
(3R)-3-Hydroxy-cis-tetradec-7-enoyl-[acyl-carrier-protein] hydro-lyase | R-3-hydroxy-(7Z)-tetradecenoyl-ACP -> trans,cis-tetradec-2,7-dienoyl-acp + H2O | cytosol | - | PP2795 or PP3553 | -
trans,cis-tetradec-2,7-dienoyl-acp 2-reductase | NADH + trans,cis-tetradec-2,7-dienoyl-acp + H+ -> cis-7-tetradecenoyl-acp + NAD+ | cytosol | - | PP2795 or PP3553 | -
cis-7-tetradecenoyl-[acyl-carrier protein]:malonyl-[acyl-carrier-protein] C-acyltransferase | cis-7-tetradecenoyl-acp + Malonyl-[acyl-carrier protein] -> CO2 + H+ + acyl carrier protein + cis-3-oxo-hexadec-9-enoyl-ACP | cytosol | - | (((((PP1916 or PP4545) or PP2795) or PP3553) or PP3303) or PP4379) or PP4175 | -
(3R)-3-Hydroxy-cis-hexadec-9-enoyl-[acyl-carrier-protein]:NADP+ oxidoreductase | H+ + NADPH + cis-3-oxo-hexadec-9-enoyl-ACP -> R-3-hydroxy-(9Z)-hexadecenoyl-ACP + NADP+ | cytosol | - | ((((PP1914 or PP2795) or PP0581) or PP2540) or PP3553) or PP2783 | -
(3R)-3-Hydroxy-cis-hexadec-9-enoyl-[acyl-carrier-protein] hydro-lyase | R-3-hydroxy-(9Z)-hexadecenoyl-ACP -> H2O + trans,cis-hexadec-2,9-dienoyl-acp | cytosol | - | PP2795 or PP3553 | -
trans,cis-hexadec-2,9-dienoyl-acp 2-reductase | NADH + H+ + trans,cis-hexadec-2,9-dienoyl-acp -> NAD+ + cis-9-hexadecenoyl-acp | cytosol | - | PP2795 or PP3553 | -
(3R)-3-Hydroxy-cis-octadec-11-enoyl-[acyl-carrier-protein]:NADP+ oxidoreductase | cis-3-oxo-oxadec-11-enoyl-ACP + H+ + NADPH -> R-3-hydroxy-(11Z)-octadecenoyl-ACP + NADP+ | cytosol | - | ((((PP1914 or PP2795) or PP0581) or PP2540) or PP3553) or PP2783 | -
(3R)-3-Hydroxy-cis-octadec-11-enoyl-[acyl-carrier-protein] hydro-lyase | R-3-hydroxy-(11Z)-octadecenoyl-ACP -> trans,cis-octadec-2,11-dienoyl-acp + H2O | cytosol | - | PP2795 or PP3553 | -